A KEGG organism pathway
Organism: Paenibacillus sp. FSL R7-0273 (Prokaryotes > Bacteria > Bacilli > Paenibacillus)
Projected from a reference pathway through KEGG orthologs, so not all of it need apply to this organism.

Reaction sequence 1:
(1) Pyruvate => (S)-2-Acetolactate. (S)-2-Acetolactate + CO2 <=> 2 Pyruvate (R00226, EC 2.2.1.6). Catalysed by acetolactate synthase I/II/III large subunit: R70723_06430, R70723_16100, R70723_21550; acetolactate synthase I/III small subunit: R70723_06435.
(2) (S)-2-Acetolactate <=> 3-Hydroxy-3-methyl-2-oxobutanoic acid (R05071, EC 1.1.1.86). Catalysed by ketol-acid reductoisomerase: R70723_06440.
(3) 3-Hydroxy-3-methyl-2-oxobutanoic acid <=> (R)-2,3-Dihydroxy-3-methylbutanoate. (R)-2,3-Dihydroxy-3-methylbutanoate + NADP+ <=> 3-Hydroxy-3-methyl-2-oxobutanoic acid + NADPH + H+ (R04440, EC 1.1.1.86). Catalysed by ketol-acid reductoisomerase: R70723_06440.
  Alternative to steps 2-3: (S)-2-Acetolactate => (R)-2,3-Dihydroxy-3-methylbutanoate. (R)-2,3-Dihydroxy-3-methylbutanoate + NADP+ <=> (S)-2-Acetolactate + NADPH + H+ (R04439, EC 1.1.1.86). Catalysed by ketol-acid reductoisomerase: R70723_06440.
(4) (R)-2,3-Dihydroxy-3-methylbutanoate => 3-Methyl-2-oxobutanoic acid. (R)-2,3-Dihydroxy-3-methylbutanoate <=> 3-Methyl-2-oxobutanoic acid + H2O (R04441, EC 4.2.1.9). Catalysed by dihydroxy-acid dehydratase: R70723_09095.
(5) 3-Methyl-2-oxobutanoic acid => L-Valine. L-Valine + 2-Oxoglutarate <=> 3-Methyl-2-oxobutanoic acid + L-Glutamate (R01214, EC 2.6.1.42). Catalysed by branched-chain amino acid aminotransferase: R70723_25850.
(6) New starting compound: 2-Oxobutanoate => (S)-2-Aceto-2-hydroxybutanoate. Pyruvate + 2-Oxobutanoate <=> (S)-2-Aceto-2-hydroxybutanoate + CO2 (R08648, EC 2.2.1.6). Catalysed by acetolactate synthase I/II/III large subunit: R70723_06430, R70723_16100, R70723_21550; acetolactate synthase I/III small subunit: R70723_06435.
(7) (S)-2-Aceto-2-hydroxybutanoate <=> (R)-3-Hydroxy-3-methyl-2-oxopentanoate (R05069, EC 1.1.1.86). Catalysed by ketol-acid reductoisomerase: R70723_06440.
(8) (R)-3-Hydroxy-3-methyl-2-oxopentanoate <=> (R)-2,3-Dihydroxy-3-methylpentanoate. (R)-2,3-Dihydroxy-3-methylpentanoate + NADP+ <=> (R)-3-Hydroxy-3-methyl-2-oxopentanoate + NADPH + H+ (R05068, EC 1.1.1.86). Catalysed by ketol-acid reductoisomerase: R70723_06440.
(9) (R)-2,3-Dihydroxy-3-methylpentanoate => (S)-3-Methyl-2-oxopentanoic acid. (R)-2,3-Dihydroxy-3-methylpentanoate <=> (S)-3-Methyl-2-oxopentanoic acid + H2O (R05070, EC 4.2.1.9). Catalysed by dihydroxy-acid dehydratase: R70723_09095.
(10) (S)-3-Methyl-2-oxopentanoic acid => L-Isoleucine. L-Isoleucine + 2-Oxoglutarate <=> (S)-3-Methyl-2-oxopentanoic acid + L-Glutamate (R02199, EC 2.6.1.42). Catalysed by branched-chain amino acid aminotransferase: R70723_25850.

Reaction sequence 2:
(1) 3-Methyl-2-oxobutanoic acid + Acetyl-CoA => alpha-Isopropylmalate. alpha-Isopropylmalate + CoA <=> Acetyl-CoA + 3-Methyl-2-oxobutanoic acid + H2O (R01213, EC 2.3.3.13). Catalysed by 2-isopropylmalate synthase: R70723_04875, R70723_06445, R70723_11535.
(2) alpha-Isopropylmalate <=> (2R,3S)-3-Isopropylmalate. alpha-Isopropylmalate <=> 2-Isopropylmaleate + H2O (R03968, EC 4.2.1.33). Catalysed by 3-isopropylmalate/(R)-2-methylmalate dehydratase large subunit: R70723_21075; 3-isopropylmalate/(R)-2-methylmalate dehydratase small subunit: R70723_21070. Then: (2R,3S)-3-Isopropylmalate <=> 2-Isopropylmaleate + H2O (R04001, EC 4.2.1.33). Catalysed by 3-isopropylmalate/(R)-2-methylmalate dehydratase large subunit: R70723_21075; 3-isopropylmalate/(R)-2-methylmalate dehydratase small subunit: R70723_21070.
(3) (2R,3S)-3-Isopropylmalate => 4-Methyl-2-oxopentanoate. (2R,3S)-3-Isopropylmalate + NAD+ <=> (2S)-2-Isopropyl-3-oxosuccinate + NADH + H+ (R04426, EC 1.1.1.85). Catalysed by 3-isopropylmalate dehydrogenase: R70723_06480. Then: 4-Methyl-2-oxopentanoate + CO2 <=> (2S)-2-Isopropyl-3-oxosuccinate (R01652). Non-enzymatic.

Reaction sequence 3 (genes listed for only part of it):
(1) Pyruvate => (R)-2-Methylmalate. Reaction R07399. No gene is listed for this step.
(2) (R)-2-Methylmalate => 2-Methylmaleate. (R)-2-Methylmalate <=> 2-Methylmaleate + H2O (R03896, EC 4.2.1.35). Catalysed by 3-isopropylmalate/(R)-2-methylmalate dehydratase large subunit: R70723_21075; 3-isopropylmalate/(R)-2-methylmalate dehydratase small subunit: R70723_21070.
(3) 2-Methylmaleate => D-erythro-3-Methylmalate. 2-Methylmaleate + H2O <=> D-erythro-3-Methylmalate (R03898, EC 4.2.1.35). Catalysed by 3-isopropylmalate/(R)-2-methylmalate dehydratase large subunit: R70723_21075; 3-isopropylmalate/(R)-2-methylmalate dehydratase small subunit: R70723_21070.
(4) D-erythro-3-Methylmalate => 2-Oxobutanoate. 2-Oxobutanoate + CO2 + NADH + H+ <=> D-erythro-3-Methylmalate + NAD+ (R00994, EC 1.1.1.85). Catalysed by 3-isopropylmalate dehydrogenase: R70723_06480.

Further reactions:
  L-Threonine => 2-Oxobutanoate. L-Threonine <=> 2-Oxobutanoate + Ammonia (R00996, EC 4.3.1.19). Catalysed by threonine dehydratase: R70723_03070.
  3-Methyl-2-oxobutanoic acid => L-Valine. L-Valine + H2O + NAD+ <=> 3-Methyl-2-oxobutanoic acid + Ammonia + NADH + H+ (R01434, EC 1.4.1.9). Catalysed by leucine dehydrogenase: R70723_04515.
  (S)-3-Methyl-2-oxopentanoic acid => L-Isoleucine. L-Isoleucine + NAD+ + H2O <=> (S)-3-Methyl-2-oxopentanoic acid + Ammonia + NADH + H+ (R02196, EC 1.4.1.9). Catalysed by leucine dehydrogenase: R70723_04515.
  L-Leucine <=> 4-Methyl-2-oxopentanoate. L-Leucine + H2O + NAD+ <=> 4-Methyl-2-oxopentanoate + Ammonia + NADH + H+ (R01088, EC 1.4.1.9). Catalysed by leucine dehydrogenase: R70723_04515.
  L-Leucine <=> 4-Methyl-2-oxopentanoate. L-Leucine + 2-Oxoglutarate <=> 4-Methyl-2-oxopentanoate + L-Glutamate (R01090, EC 2.6.1.42). Catalysed by branched-chain amino acid aminotransferase: R70723_25850.

Name of this pathway: Valine, leucine and isoleucine biosynthesis - Paenibacillus sp. FSL R7-0273
KEGG pathway paea00290
Class: Metabolism > Amino acid metabolism

Modules complete in this genome:
  Valine/isoleucine biosynthesis, pyruvate => valine / 2-oxobutanoate => isoleucine (M00019)
  Isoleucine biosynthesis, threonine => 2-oxobutanoate => isoleucine (M00570)
  Leucine biosynthesis, 2-oxoisovalerate => 2-oxoisocaproate (M00432)
